One subsystem of Pseudomonas_aeruginosa_M55212_SEED_model (liaochen1988/Source_code_for_Pseudomonas_Metabolomics_Paper), a genome-scale metabolic model of Pseudomonas aeruginosa: 6 reactions and 11 genes.
The model file names no subsystems; reactions are grouped by the subsystem or pathway that their identifiers have in BiGG, VMH, KEGG or MetaCyc, so a group may be only a fragment of its pathway.

1. 1D myo Inositol 1 phosphate phosphohydrolase, EC 3.1.3.25
   H2O + Inositol 1-phosphate → Phosphate + L-Inositol  (cytosol_0)
   Genes: fig|287.6624.peg.1282

2. 1-phosphatidyl-1D-myo-inositol-3,4-bisphosphate 4-phosphohydrolase, EC 3.1.3.66
   H2O + 1-Phosphatidyl-1D-myo-inositol 3,4-bisphosphate ⇌ Phosphate + H+ + 1-Phosphatidyl-1D-myo-inositol 3-phosphate  (cytosol_0)
   Genes: fig|287.6624.peg.6603

3. D-myo-Inositol-3,4-bisphosphate 4-phosphohydrolase, EC 3.1.3.66
   H2O + Inositol 3,4-bisphosphate ⇌ Phosphate + 2 H+ + Inositol 3-phosphate  (cytosol_0)
   Genes: fig|287.6624.peg.6603

4. myo inositol hexakisphosphate 4 phosphohydrolase, EC 3.1.3.26, 3.1.3.62
   H2O + Phytate ⇌ Phosphate + H+ + Inositol 1,2,3,5,6-pentakisphosphate  (cytosol_0)
   Genes: fig|287.6624.peg.1854 or fig|287.6624.peg.4517 or fig|287.6624.peg.3892 or fig|287.6624.peg.7019 or fig|287.6624.peg.6260 or fig|287.6624.peg.366 or fig|287.6624.peg.6757 or fig|287.6624.peg.3833

5. 1D myo Inositol 4 phosphate phosphohydrolase, EC 3.1.3.25
   H2O + Inositol 4-phosphate → Phosphate + L-Inositol  (cytosol_0)
   Genes: fig|287.6624.peg.1282

6. ATP:1D-myo-inositol-1,4,5-trisphosphate 3-phosphotransferase, EC 2.7.1.127
   ATP + Ins(1,4,5)P3 ⇌ ADP + Inositol 1,3,4,5-tetrakisphosphate  (cytosol_0)
   Genes: fig|287.6624.peg.2193

Genes: fig|287.6624.peg.1282, fig|287.6624.peg.6603, fig|287.6624.peg.1854, fig|287.6624.peg.4517, fig|287.6624.peg.3892, fig|287.6624.peg.7019, fig|287.6624.peg.6260, fig|287.6624.peg.366, fig|287.6624.peg.6757, fig|287.6624.peg.3833, fig|287.6624.peg.2193

Subsystem: Inositol phosphate metabolism